One subsystem of KBase model GCF_001908775.1, a genome-scale metabolic model of Xanthomonas hortorum pv. gardneri: 8 reactions and 6 genes.
The model file names no subsystems; reactions are grouped by the subsystem or pathway that their identifiers have in BiGG, VMH, KEGG or MetaCyc, so a group may be only a fragment of its pathway.

1. 2-Methyl-3-oxopropanoate:NAD+ oxidoreductase (CoA-propanoylating), EC 1.2.1.27
   NAD + CoA + 3-Oxo-2-methylpropanoate <=> NADH + CO2 + Propionyl-CoA  (cytosol)
   Genes: BI317_RS07670
   KEGG R00922

2. propanoyl-CoA:oxaloacetate C-propanoyltransferase (thioester-hydrolysing, 1-carboxyethyl-forming), EC 2.3.3.5, 4.1.3.31
   H2O + Oxaloacetate + Propionyl-CoA => CoA + H+ + 2-Methylcitrate  (cytosol)
   Genes: BI317_RS06630
   KEGG R00931

3. 2-Hydroxybutane-1,2,3-tricarboxylate hydro-lyase, EC 4.2.1.79
   2-Methylcitrate <=> H2O + cis-2-Methylaconitate  (cytosol)
   Genes: BI317_RS06635
   KEGG R04424

4. (2S,3R)-3-Hydroxybutane-1,2,3-tricarboxylate hydro-lyase, EC 4.2.1.99
   Methylisocitrate <=> H2O + cis-2-Methylaconitate  (cytosol)
   Genes: BI317_RS13355
   KEGG R04425

5. Propanoate:CoA ligase (ADP-forming), EC 6.2.1.13
   ATP + CoA + Propionate <=> ADP + Phosphate + Propionyl-CoA  (cytosol)
   Genes: BI317_RS01845
   KEGG R00920

6. (2S,3R)-3-hydroxybutane-1,2,3-tricarboxylate pyruvate-lyase (succinate-forming), EC 4.1.3.30
   Methylisocitrate <=> Pyruvate + Succinate  (cytosol)
   Genes: BI317_RS06625
   KEGG R00409

7. ATP:propanoate adenylyltransferase, EC 6.2.1.1, 6.2.1.17
   PPi + Propionyladenylate => ATP + Propionate  (cytosol)
   Genes: BI317_RS01845
   KEGG R01354

8. Propionyladenylate:CoA propionyltransferase, EC 6.2.1.1, 6.2.1.17
   CoA + Propionyladenylate => AMP + H+ + Propionyl-CoA  (cytosol)
   Genes: BI317_RS01845
   KEGG R00926

Genes: BI317_RS07670, BI317_RS06630, BI317_RS06625, BI317_RS01845, BI317_RS06635, BI317_RS13355

Subsystem: Propanoate metabolism